Oxidative Phosphorylation in Paraglaciecola psychrophila 170
Subsystem of KBase model GCF_000347635.1, a genome-scale metabolic model of Paraglaciecola psychrophila 170. It holds 11 reactions and 21 genes.
The model file names no subsystems; reactions are grouped by the subsystem or pathway that their identifiers have in BiGG, VMH, KEGG or MetaCyc, so a group may be only a fragment of its pathway.

- 2 H+ [cytosol] + H2 [cytosol] + Ubiquinone-8 [cytosol] => 2 H+ [extracellular space] + Ubiquinol-8 [cytosol]. hydrogenase (ubiquinone-8: 2 protons) (EC 1.18.99.1), encoded by C427_RS21890 and C427_RS20775.
- FADH2 + Ubiquinone-8 => FAD + H+ + Ubiquinol-8 in the cytosol. succinate dehyrdogenase, encoded by (C427_RS09130 and C427_RS09125) or C427_RS09115 or C427_RS09120.
- NADH + H+ + 2-Demethylmenaquinone 8 => NAD + 2-Demethylmenaquinol 8 in the cytosol. quinone reductase (EC 1.6.5.2, 1.6.5.3), encoded by C427_RS12080.
- NADH [cytosol] + NADP [cytosol] + 2 H+ [extracellular space] <=> NAD [cytosol] + NADPH [cytosol] + 2 H+ [cytosol]. NAD(P) transhydrogenase (EC 1.6.1.1), encoded by C427_RS03065 and C427_RS03075.
- L-Lactate + Ubiquinone-8 => Pyruvate + Ubiquinol-8 in the cytosol. lactate oxidation (EC 1.1.2.3), encoded by C427_RS09630 and C427_RS09510.
- 2 H+ [cytosol] + Nitrate [cytosol] + Ubiquinol-8 [cytosol] => H2O [cytosol] + 2 H+ [extracellular space] + Nitrite [cytosol] + Ubiquinone-8 [cytosol]. Nitrate reductase (Ubiquinol-8) (EC 1.7.99.4), encoded by C427_RS10855.
- 2 H+ [cytosol] + Nitrate [cytosol] + Menaquinol 8 [cytosol] <=> H2O [cytosol] + 2 H+ [extracellular space] + Nitrite [cytosol] + Menaquinone 8 [cytosol]. Nitrate reductase (Menaquinol-8), encoded by C427_RS10845 or C427_RS10855.
- NADH + H+ + Menaquinone 8 => NAD + Menaquinol 8 in the cytosol. NADH dehydrogenase (menaquinone-8 & 0 protons) (EC 1.6.5.3), encoded by C427_RS12080.
- 0.5 O2 [cytosol] + 2 H+ [cytosol] + Menaquinol 8 [cytosol] => H2O [cytosol] + 2 H+ [extracellular space] + Menaquinone 8 [cytosol]. cytochrome oxidase bd (menaquinol-8: 2 protons), encoded by C427_RS19330 or C427_RS14275 or C427_RS20775 or C427_RS19335 or C427_RS14265 or C427_RS20780 or C427_RS09115 or C427_RS14260 or C427_RS14270.
- Glycerol-3-phosphate + Menaquinone 8 => Glycerone-phosphate + Menaquinol 8 in the cytosol. glycerol-3-phosphate dehydrogenase (menaquinone-8) (EC 1.1.99.5), encoded by C427_RS04610.
- L-Lactate + Menaquinone 8 => Pyruvate + Menaquinol 8 in the cytosol. L-Lactate dehydrogenase (menaquinone) (EC 1.1.2.3), encoded by C427_RS09630 and C427_RS09510.

Genes: C427_RS21890, C427_RS20775, C427_RS09130, C427_RS09125, C427_RS09115, C427_RS09120, C427_RS12080, C427_RS03065, C427_RS03075, C427_RS09630, C427_RS09510, C427_RS04610, C427_RS10845, C427_RS10855, C427_RS19330, C427_RS14275, C427_RS19335, C427_RS14265, C427_RS20780, C427_RS14260, C427_RS14270